MEint6647_SEED_model (celawson87/reverseEcology): Amino sugar and nucleotide sugar metabolism
Organism: an organism or community that the file does not name
3 reactions and 3 genes.
The model file names no subsystems; reactions are grouped by the subsystem or pathway that their identifiers have in BiGG, VMH, KEGG or MetaCyc, so a group may be only a fragment of its pathway.

1. Phosphoenolpyruvate:UDP-N-acetyl-D-glucosamine, EC 2.5.1.7
   Phosphoenolpyruvate + UDP-N-acetylglucosamine <=> UDP-N-acetylglucosamine enolpyruvate + H+ + Phosphate  (cytosol_0)
   Genes: kb|g.261708.CDS.123

2. UDP-N-acetylmuramate:NADP+ oxidoreductase, EC 1.1.1.158
   UDP-MurNAc + NADP <=> UDP-N-acetylglucosamine enolpyruvate + H+ + NADPH  (cytosol_0)
   Genes: kb|g.261708.CDS.505

3. D-Glucosamine 1-phosphate 1,6-phosphomutase, EC 5.4.2.2
   D-Glucosamine1-phosphate <=> D-Glucosamine phosphate  (cytosol_0)
   Genes: kb|g.261708.CDS.576